Glutamate metabolism in Enterococcus faecalis T13
Subsystem of AGORA2 Enterococcus faecalis T13, a genome-scale metabolic model of Enterococcus faecalis T13, version 2.01. It holds 7 reactions and 8 genes.

1. glutamate racemase (GLUR), EC 5.1.1.3
   D-Glutamate <-> L-glutamate  (cytosol)
   Genes: 1158663.3.961.peg

2. L-Alanine Transaminase (ALATA_L), EC 2.6.1.2
   2-Oxoglutarate + L-alanine <-> L-glutamate + Pyruvate  (cytosol)
   Genes: 1158663.3.1141.peg

3. Glutamine Synthetase (GLNS), EC 6.3.1.2
   ATP + L-glutamate + Ammonium -> ADP + L-glutamine + H+ + phosphate  (cytosol)
   Genes: 1158663.3.1758_18.peg

4. L-Glutamate:NADP+ oxidoreductase (transaminating) (GLUOX), EC 1.4.1.13
   2 L-glutamate + NADP+ <-> 2-Oxoglutarate + L-glutamine + H+ + NADPH  (cytosol)
   Genes: unknown gene and (UMI_RS13440 or UMI_RS13540)

5. glutamate dehydrogenase (NADP) (GLUDy), EC 1.4.1.4
   L-glutamate + H2O + NADP+ <-> 2-Oxoglutarate + H+ + NADPH + Ammonium  (cytosol)
   Genes: 1158663.3.1250_8.peg

6. glutamate synthase (NADH2) (GLUSx), EC 1.4.1.13
   2-Oxoglutarate + L-glutamine + H+ + NADH -> 2 L-glutamate + NAD+  (cytosol)
   Genes: 1158663.3.2029_2.peg or 1158663.3.2050_2.peg

7. 1-pyrroline-5-carboxylate dehydrogenase (P5CD), EC 1.5.1.12
   1-Pyrroline-5-carboxylate + 2 H2O + NAD+ -> L-glutamate + H+ + NADH  (cytosol)

Genes: 1158663.3.1141.peg, 1158663.3.1758_18.peg, 1158663.3.1250_8.peg, UMI_RS13440, UMI_RS13540, 1158663.3.961.peg, 1158663.3.2029_2.peg, 1158663.3.2050_2.peg